biomass (sysbiolux/ISB705MetabolicNetworkModeling): Transport, golgi apparatus
Organism: Homo sapiens
34 reactions and 9 genes.

1. N-Acetyl-Galactosamine Intracellular Transport
   N-Acetylgalactosamine [Golgi apparatus] ⇌ N-Acetylgalactosamine [cytosol]
   MetaNetX MNXR95244

2. Acgbgbside Hs Intracellular Transport
   Beta GalNAc globoside (homo sapiens) [cytosol] ⇌ Beta GalNAc globoside (homo sapiens) [Golgi apparatus]
   MetaNetX MNXR95254

3. Blood Group Intracellular Transport
   "3',8'-LD1" [Golgi apparatus] ⇌ "3',8'-LD1" [cytosol]
   MetaNetX MNXR95284

4. "Acetate Transport, Golgi Apparatus"
   Acetic acid [cytosol] ⇌ Acetic acid [Golgi apparatus]
   MetaNetX MNXR95431

5. Choline Intracellular Transport
   Choline [Golgi apparatus] ⇌ Choline [cytosol]
   MetaNetX MNXR96693

6. "Transport of Cytidine-5'-Monophosphate-N-Acetyl-Beta-Neuraminate via CMP Antiport, Golgi Apparatus"
   Cytidine monophosphate [Golgi apparatus] + Cytidine monophosphate N-acetylneuraminic acid [cytosol] ⇌ Cytidine monophosphate [cytosol] + Cytidine monophosphate N-acetylneuraminic acid [Golgi apparatus]
   Genes: SLC35A1
   MetaNetX MNXR96801

7. CO2 Golgi Transport
   CO2 [cytosol] ⇌ CO2 [Golgi apparatus]
   MetaNetX MNXR96810

8. "Transport of Coenzyme A (Diffusion), Golgi Apparatus"
   CoA [cytosol] ⇌ CoA [Golgi apparatus]
   MetaNetX MNXR96815

9. Blood Group Intracellular Transport
   "Iv3-A-Neu5Ac,Iii4-A-Fuc-Lc4Cer" [Golgi apparatus] ⇌ "Iv3-A-Neu5Ac,Iii4-A-Fuc-Lc4Cer" [cytosol]
   MetaNetX MNXR99682

10. Blood Group Intracellular Transport
   (Gal)6 (Glc)1 (GlcNac)3 (LFuc)2 (Cer)1 [Golgi apparatus] ⇌ (Gal)6 (Glc)1 (GlcNac)3 (LFuc)2 (Cer)1 [cytosol]
   MetaNetX MNXR99970

11. Transport of Galactosyl Glucosyl Ceramide
   Galactosyl Glucosyl Ceramide [cytosol] ⇌ Galactosyl Glucosyl Ceramide [Golgi apparatus]
   MetaNetX MNXR99974

12. Galactocerebroside Intracellular Transport
   Galactosylceramide (d18:1/16:0) [cytosol] ⇌ Galactosylceramide (d18:1/16:0) [Golgi apparatus]
   MetaNetX MNXR100012

13. Transport of Guanosine-5'-Diphosphate
   Guanosine diphosphate [cytosol] ⇌ Guanosine diphosphate [Golgi apparatus]
   MetaNetX MNXR100096

14. "Glucose Transport, Golgi Apparatus"
   D-Glucose [cytosol] ⇌ D-Glucose [Golgi apparatus]
   Genes: SLC2A1
   MetaNetX MNXR100188

15. "H2O Transport, Golgi Apparatus"
   H2O [cytosol] ⇌ H2O [Golgi apparatus]
   MetaNetX MNXR98641

16. "Proton Diffusion, Golgi Apparatus"
   Hydrogen Ion [Golgi apparatus] ⇌ Hydrogen Ion [cytosol]
   MetaNetX MNXR100765

17. Sodium Proton Antiporter (H:Na Is 1:1)
   Hydrogen Ion [Golgi apparatus] + Sodium [cytosol] ⇌ Hydrogen Ion [cytosol] + Sodium [Golgi apparatus]
   Genes: SLC9A7 or SLC9A8
   MetaNetX MNXR101803

18. Potassium Transport via Proton Antiport
   Hydrogen Ion [Golgi apparatus] + Potassium [cytosol] ⇌ Hydrogen Ion [cytosol] + Potassium [Golgi apparatus]
   Genes: SLC9A7 or SLC9A8
   MetaNetX MNXR100939

19. "Transport of 9-O-Acetylated Gd3, Golgi Apparatus"
   9-O-Acetylated Gd3 [cytosol] ⇌ 9-O-Acetylated Gd3 [Golgi apparatus]
   MetaNetX MNXR102104

20. Phosphatidate Scramblase
   Phosphatidate [cytosol] ⇌ Phosphatidate [Golgi apparatus]
   MetaNetX MNXR102388

21. 3'-Phosphoadenylyl Sufate Golgi Transport
   Phosphoadenosine phosphosulfate [cytosol] ⇌ Phosphoadenosine phosphosulfate [Golgi apparatus]
   Genes: SLC35B2
   MetaNetX MNXR102380

22. "Adenosine 3', 5'-Bisphosphate Golgi Transport"
   "Adenosine 3',5'-diphosphate" [Golgi apparatus] → "Adenosine 3',5'-diphosphate" [cytosol]
   MetaNetX MNXR102382

23. Phosphatidylcholine Scramblase
   Phosphatidylcholine [cytosol] ⇌ Phosphatidylcholine [Golgi apparatus]
   MetaNetX MNXR102409

24. "Phosphate Transport, Golgi Apparatus"
   Phosphate [Golgi apparatus] → Phosphate [cytosol]
   MetaNetX MNXR102871

25. Ser/Thr Transport (from Golgi to Lysosome)
   Protein-Linked Serine Or Threonine Residue (O-Glycosylation Site) [Golgi apparatus] ⇌ Protein-Linked Serine Or Threonine Residue (O-Glycosylation Site) [lysosome]
   MetaNetX MNXR104656

26. Transport of Sulfatide Galactocerebroside
   Sulfatide Galactocerebroside [cytosol] ⇌ Sulfatide Galactocerebroside [Golgi apparatus]
   MetaNetX MNXR104359

27. Xyl-L-Ser (Protein) Transport from Endoplasmic Reticulum to Golgi Apparatus
   Xyl-L-Ser (Protein) [endoplasmic reticulum] → Xyl-L-Ser (Protein) [Golgi apparatus]
   MetaNetX MNXR105244

28. "Transport of Guanosine-5'-Diphosphate-L-Fucose via CMP Antiport, Golgi Apparatus"
   GDP-L-fucose [cytosol] + Guanosine monophosphate [Golgi apparatus] ⇌ GDP-L-fucose [Golgi apparatus] + Guanosine monophosphate [cytosol]
   Genes: SLC35C1
   MetaNetX MNXR100089

29. "Transport of GMP, Golgi Apparatus"
   Guanosine monophosphate [cytosol] ⇌ Guanosine monophosphate [Golgi apparatus]
   MetaNetX MNXR100386

30. UDP-Gal Golgi Transport via CMP Antiport
   Uridine 5'-monophosphate [Golgi apparatus] + Uridine diphosphategalactose [cytosol] ⇌ Uridine diphosphategalactose [Golgi apparatus] + Uridine 5'-monophosphate [cytosol]
   Genes: SLC35A2
   MetaNetX MNXR105062

31. UDPglca Golgi Transport via UMP Antiport
   Uridine diphosphate glucuronic acid [Golgi apparatus] + Uridine 5'-monophosphate [cytosol] ⇌ Uridine diphosphate glucuronic acid [cytosol] + Uridine 5'-monophosphate [Golgi apparatus]
   MetaNetX MNXR105065

32. UDP-Xyl Golgi Transport via CMP Antiport
   Uridine 5'-monophosphate [Golgi apparatus] + UDP-D-Xylose [cytosol] ⇌ Uridine 5'-monophosphate [cytosol] + UDP-D-Xylose [Golgi apparatus]
   Genes: SLC35B4
   MetaNetX MNXR105075

33. UDP-Galnac Golgi Transport via CMP Antiport
   Uridine 5'-monophosphate [Golgi apparatus] + Uridine diphosphate-N-acetylgalactosamine [cytosol] ⇌ Uridine diphosphate-N-acetylgalactosamine [Golgi apparatus] + Uridine 5'-monophosphate [cytosol]
   Genes: SLC35A2
   MetaNetX MNXR105081

34. UDP-GlcNac Golgi Transport via CMP Antiport
   Uridine diphosphate-N-acetylglucosamine [cytosol] + Uridine 5'-monophosphate [Golgi apparatus] ⇌ Uridine diphosphate-N-acetylglucosamine [Golgi apparatus] + Uridine 5'-monophosphate [cytosol]
   Genes: SLC35D2
   MetaNetX MNXR105086